A KEGG organism pathway
Organism: Porphyromonas gingivalis W83 (Prokaryotes > Bacteria > Bacteroidota > Porphyromonas) (part 2 of 5)
Genes are placed on KEGG's reference pathway by orthology. The organism may not use every step.

Reaction sequence 14
Step 2: 5,10-Methylenetetrahydrofolate <=> 5,10-Methenyltetrahydrofolate. 5,10-Methylenetetrahydrofolate + NADP+ <=> 5,10-Methenyltetrahydrofolate + NADPH (R01220, EC 1.5.1.5). Catalysed by methylenetetrahydrofolate dehydrogenase (NADP+) / methenyltetrahydrofolate cyclohydrolase: folD (PG_1116).
Step 3: 5,10-Methenyltetrahydrofolate <=> 10-Formyltetrahydrofolate. 5,10-Methenyltetrahydrofolate + H2O <=> 10-Formyltetrahydrofolate + H+ (R01655, EC 3.5.4.9). Catalysed by methylenetetrahydrofolate dehydrogenase (NADP+) / methenyltetrahydrofolate cyclohydrolase: folD; methenyltetrahydrofolate cyclohydrolase: PG_0325.
Step 4: 10-Formyltetrahydrofolate <=> Tetrahydrofolate. Tetrahydrofolate + Formate + ATP <=> ADP + Orthophosphate + 10-Formyltetrahydrofolate (R00943, EC 6.3.4.3). Catalysed by formate--tetrahydrofolate ligase: fhs (PG_1321).

Reaction sequence 15 (genes listed for only part of it)
Step 1: L-Histidine <=> Urocanate. L-Histidine <=> Urocanate + Ammonia (R01168, EC 4.3.1.3). Catalysed by histidine ammonia-lyase: hutH (PG_0324).
Step 2: Urocanate <=> 4-Imidazolone-5-propanoate. 4-Imidazolone-5-propanoate <=> Urocanate + H2O (R02914, EC 4.2.1.49). Catalysed by urocanate hydratase: hutU (PG_1872).
Step 3: 4-Imidazolone-5-propanoate <=> N-Formimino-L-glutamate. 4-Imidazolone-5-propanoate + H2O <=> N-Formimino-L-glutamate (R02288, EC 3.5.2.7). Catalysed by imidazolonepropionase: hutI (PG_0328).
Step 4: N-Formimino-L-glutamate <=> N-Formyl-L-glutamate. Reaction R02286. No gene is listed for this step.
Step 5: N-Formyl-L-glutamate <=> L-Glutamate. Reaction R00525. No gene is listed for this step.
  Alternative to steps 4-5: N-Formimino-L-glutamate <=> L-Glutamate. 5-Formiminotetrahydrofolate + L-Glutamate <=> Tetrahydrofolate + N-Formimino-L-glutamate (R02287, EC 2.1.2.5). Catalysed by glutamate formiminotransferase / 5-formyltetrahydrofolate cyclo-ligase: PG_0329.

Reaction sequence 16
Step 1: Glycine + Lipoylprotein <=> [Protein]-S8-aminomethyldihydrolipoyllysine + CO2 (R03425, EC 1.4.4.2). Catalysed by glycine cleavage system P protein (glycine dehydrogenase): gcvP (PG_1305).
Step 2: [Protein]-S8-aminomethyldihydrolipoyllysine + Tetrahydrofolate <=> Dihydrolipoylprotein + 5,10-Methylenetetrahydrofolate + Ammonia (R04125, EC 2.1.2.10). Catalysed by glycine cleavage system T protein (aminomethyltransferase): gcvT (PG_1559).
Step 3: Dihydrolipoylprotein <=> Lipoylprotein. Dihydrolipoylprotein + NAD+ <=> Lipoylprotein + NADH + H+ (R03815, EC 1.8.1.4). Catalysed by dihydrolipoyl dehydrogenase: pdhD (PG_0802).
Step 4: From the substrate of step 2: Glycine + Tetrahydrofolate <=> Ammonia + 5,10-Methylenetetrahydrofolate. Glycine + Tetrahydrofolate + NAD+ <=> 5,10-Methylenetetrahydrofolate + Ammonia + CO2 + NADH + H+ (R01221, EC 1.4.1.27). Catalysed by glycine cleavage system P protein (glycine dehydrogenase): gcvP; dihydrolipoyl dehydrogenase: pdhD; glycine cleavage system T protein (aminomethyltransferase): gcvT; glycine cleavage system H protein: gcvH (PG_0950).

Reaction sequence 17 (genes listed for only part of it)
Step 1: Pyruvate + Thiamin diphosphate => 2-(alpha-Hydroxyethyl)thiamine diphosphate. Reaction R00014. No gene is listed for this step.
Step 2: 2-(alpha-Hydroxyethyl)thiamine diphosphate + Enzyme N6-(lipoyl)lysine => [Dihydrolipoyllysine-residue acetyltransferase] S-acetyldihydrolipoyllysine + Thiamin diphosphate. Reaction R03270. No gene is listed for this step.
Step 3: [Dihydrolipoyllysine-residue acetyltransferase] S-acetyldihydrolipoyllysine => Acetyl-CoA + Enzyme N6-(dihydrolipoyl)lysine. Reaction R02569. No gene is listed for this step.
  Alternative to steps 1-3: Pyruvate <=> Acetyl-CoA. Pyruvate + CoA + NAD+ <=> Acetyl-CoA + CO2 + NADH + H+ (R00209, EC 1.2.1.104). Catalysed by dihydrolipoyl dehydrogenase: pdhD. Alternatively: 2 Reduced ferredoxin + Acetyl-CoA + CO2 + 2 H+ <=> 2 Oxidized ferredoxin + Pyruvate + CoA (R01196, EC 1.2.7.1, 1.2.7.11). Catalysed by 2-oxoglutarate/2-oxoacid ferredoxin oxidoreductase subunit alpha: PG_0429, PG_1812; 2-oxoglutarate/2-oxoacid ferredoxin oxidoreductase subunit beta: PG_0430, PG_1810; pyruvate-ferredoxin/flavodoxin oxidoreductase: PG_0548. Alternatively: Pyruvate + CoA + Oxidized flavodoxin <=> Acetyl-CoA + CO2 + Reduced flavodoxin (R10866, EC 1.2.8.1). Catalysed by pyruvate-ferredoxin/flavodoxin oxidoreductase: PG_0548.
Step 4: Enzyme N6-(dihydrolipoyl)lysine <=> Enzyme N6-(lipoyl)lysine. Enzyme N6-(dihydrolipoyl)lysine + NAD+ <=> Enzyme N6-(lipoyl)lysine + NADH + H+ (R07618, EC 1.8.1.4). Catalysed by dihydrolipoyl dehydrogenase: pdhD.

Reaction sequence 18
Step 1: D-Glucose 1-phosphate <=> dTDP-glucose. dTTP + D-Glucose 1-phosphate <=> Diphosphate + dTDP-glucose (R02328, EC 2.7.7.24). Catalysed by glucose-1-phosphate thymidylyltransferase: rfbA (PG_1563).
Step 2: dTDP-glucose <=> dTDP-4-oxo-6-deoxy-D-glucose. dTDP-glucose <=> dTDP-4-oxo-6-deoxy-D-glucose + H2O (R06513, EC 4.2.1.46). Catalysed by dTDP-glucose 4,6-dehydratase: rfbB (PG_1560).
Step 3: dTDP-4-oxo-6-deoxy-D-glucose <=> dTDP-4-dehydro-beta-L-rhamnose (R06514, EC 5.1.3.13). Catalysed by dTDP-4-dehydrorhamnose 3,5-epimerase: rfbC (PG_1562).
Step 4: dTDP-4-dehydro-beta-L-rhamnose <=> dTDP-L-rhamnose. dTDP-L-rhamnose + NADP+ <=> dTDP-4-dehydro-beta-L-rhamnose + NADPH + H+ (R02777, EC 1.1.1.133). Catalysed by dTDP-4-dehydrorhamnose reductase: rfbD (PG_1561).

Reaction sequence 19
Step 1: Octanoyl-[acp] <=> [Lipoyl-carrier protein E2]-N6-octanoyl-L-lysine. Octanoyl-[acp] + Lipoyl-carrier protein E2 <=> [Lipoyl-carrier protein E2]-N6-octanoyl-L-lysine + Acyl-carrier protein (R12427, EC 2.3.1.181). Catalysed by lipoyl(octanoyl) transferase: lipB (PG_1343).
Step 2: [Lipoyl-carrier protein E2]-N6-octanoyl-L-lysine <=> Enzyme N6-(dihydrolipoyl)lysine. [Lipoyl-carrier protein E2]-N6-octanoyl-L-lysine + [Fe-S] cluster scaffold protein carrying a [4Fe-4S]2+ cluster + 2 S-Adenosyl-L-methionine + 2 Reduced [2Fe-2S] ferredoxin + 8 H+ <=> Enzyme N6-(dihydrolipoyl)lysine + [Fe-S] cluster scaffold protein + 2 Hydrogen sulfide + 4 Fe2+ + 2 L-Methionine + 2 5'-Deoxyadenosine + 2 Oxidized [2Fe-2S] ferredoxin (R12423, EC 2.8.1.8). Catalysed by lipoyl synthase: lipA (PG_0504).
Step 3: From the substrate of step 1: Octanoyl-[acp] <=> [Glycine cleavage system H]-N6-octanoyl-L-lysine. Octanoyl-[acp] + Glycine cleavage system H <=> [Glycine cleavage system H]-N6-octanoyl-L-lysine + Acyl-carrier protein (R12428, EC 2.3.1.181). Catalysed by lipoyl(octanoyl) transferase: lipB.
Step 4: [Glycine cleavage system H]-N6-octanoyl-L-lysine <=> Dihydrolipoylprotein. [Glycine cleavage system H]-N6-octanoyl-L-lysine + [Fe-S] cluster scaffold protein carrying a [4Fe-4S]2+ cluster + 2 S-Adenosyl-L-methionine + 2 Reduced [2Fe-2S] ferredoxin + 8 H+ <=> Dihydrolipoylprotein + [Fe-S] cluster scaffold protein + 2 Hydrogen sulfide + 4 Fe2+ + 2 L-Methionine + 2 5'-Deoxyadenosine + 2 Oxidized [2Fe-2S] ferredoxin (R12424, EC 2.8.1.8). Catalysed by lipoyl synthase: lipA.

Reaction sequence 20
Step 1: 3-Phospho-D-glycerate <=> 3-Phosphonooxypyruvate. 3-Phospho-D-glycerate + NAD+ <=> 3-Phosphonooxypyruvate + NADH + H+ (R01513, EC 1.1.1.95). Catalysed by D-3-phosphoglycerate dehydrogenase / 2-oxoglutarate reductase: PG_1279.
Step 2: 3-Phosphonooxypyruvate <=> O-Phospho-L-serine. O-Phospho-L-serine + 2-Oxoglutarate <=> 3-Phosphonooxypyruvate + L-Glutamate (R04173, EC 2.6.1.52). Catalysed by phosphoserine aminotransferase: serC (PG_1278).
Step 3: O-Phospho-L-serine <=> L-Serine. O-Phospho-L-serine + H2O <=> L-Serine + Orthophosphate (R00582, EC 3.1.3.3). Catalysed by phosphoserine phosphatase: serB (PG_0653), PG_1170.

Reaction sequence 21
Step 1: D-Fructose 6-phosphate <=> D-Mannose 6-phosphate. D-Mannose 6-phosphate <=> D-Fructose 6-phosphate (R00772, EC 5.3.1.8). Catalysed by mannose-6-phosphate isomerase: manA (PG_0468).
Step 2: D-Mannose 6-phosphate <=> D-Mannose 1-phosphate (R01818, EC 5.4.2.8). Catalysed by phosphomannomutase: pgm (PG_1094).
Step 3: D-Mannose 1-phosphate <=> GDP-mannose. GTP + D-Mannose 1-phosphate <=> Diphosphate + GDP-mannose (R00885, EC 2.7.7.13). Catalysed by mannose-1-phosphate guanylyltransferase: manC (PG_2215).

Reaction sequence 22
Step 1: Acetyl-CoA <=> Acetyl phosphate. Acetyl-CoA + Orthophosphate <=> CoA + Acetyl phosphate (R00230, EC 2.3.1.8). Catalysed by phosphate acetyltransferase: pta (PG_1082).
Step 2: Acetyl phosphate <=> Acetate. ATP + Acetate <=> ADP + Acetyl phosphate (R00315, EC 2.7.2.1). Catalysed by acetate kinase: ackA (PG_1081).

Reaction sequence 23
Step 1: (S)-Malate <=> Pyruvate + CO2. (S)-Malate + NADP+ <=> Pyruvate + CO2 + NADPH + H+ (R00216, EC 1.1.1.40). Catalysed by malate dehydrogenase (oxaloacetate-decarboxylating)(NADP+): maeB (PG_0279).
Step 2: Pyruvate <=> Phosphoenolpyruvate. ATP + Pyruvate + Orthophosphate <=> AMP + Phosphoenolpyruvate + Diphosphate (R00206, EC 2.7.9.1). Catalysed by pyruvate, orthophosphate dikinase: ppdK (PG_1017).

Reaction sequence 24
Step 1: GDP-mannose <=> GDP-4-dehydro-6-deoxy-D-mannose. GDP-mannose <=> GDP-4-dehydro-6-deoxy-D-mannose + H2O (R00888, EC 4.2.1.47). Catalysed by GDPmannose 4,6-dehydratase: gmd (PG_1288).
Step 2: GDP-4-dehydro-6-deoxy-D-mannose <=> GDP-L-fucose. GDP-L-fucose + NADP+ <=> GDP-4-dehydro-6-deoxy-D-mannose + NADPH + H+ (R05692, EC 1.1.1.271). Catalysed by GDP-L-fucose synthase: fcl (PG_1289).

Reaction sequence 25
Step 1: UDP-N-acetyl-alpha-D-glucosamine <=> UDP-N-acetyl-D-mannosamine (R00420, EC 5.1.3.14). Catalysed by UDP-N-acetylglucosamine 2-epimerase (non-hydrolysing): epsC (PG_0120).
Step 2: UDP-N-acetyl-D-mannosamine <=> UDP-N-acetyl-D-mannosaminouronate. UDP-N-acetyl-D-mannosamine + 2 NAD+ + H2O <=> UDP-N-acetyl-D-mannosaminouronate + 2 NADH + 2 H+ (R03317, EC 1.1.1.336). Catalysed by UDP-N-acetyl-D-mannosaminuronic acid dehydrogenase: epsD (PG_0108).

Reaction sequence 26 (genes listed for only part of it)
Step 1: CO2 + D-Ribulose 1,5-bisphosphate <=> 3-Phospho-D-glycerate. D-Ribulose 1,5-bisphosphate + CO2 + H2O <=> 2 3-Phospho-D-glycerate (R00024, EC 4.1.1.39). Catalysed by ribulose-bisphosphate carboxylase large chain: PG_1515.
Step 2: 3-Phospho-D-glycerate <=> 3-Phospho-D-glyceroyl phosphate. Reaction R01512 (pgk), as in step 4 of reaction sequence 4.
Step 3: 3-Phospho-D-glyceroyl phosphate <=> D-Glyceraldehyde 3-phosphate. Reaction R01061 (gapA), as in step 5 of reaction sequence 4.
Step 4: D-Glyceraldehyde 3-phosphate <=> Glycerone phosphate. Reaction R01015 (tpiA), as in step 6 of reaction sequence 4.
Step 5: D-Glyceraldehyde 3-phosphate + Glycerone phosphate <=> D-Fructose 1,6-bisphosphate. Reaction R01068 (fbaB), as in step 7 of reaction sequence 4.
Step 6: D-Fructose 1,6-bisphosphate <=> D-Fructose 6-phosphate. Reaction R00762 (fbp), as in step 8 of reaction sequence 4.
Step 7: D-Fructose 6-phosphate + D-Glyceraldehyde 3-phosphate <=> D-Erythrose 4-phosphate + D-Xylulose 5-phosphate. Reaction R01067 (tkt), as in step 1 of reaction sequence 10.
Step 8: D-Erythrose 4-phosphate + Glycerone phosphate <=> Sedoheptulose 1,7-bisphosphate. Sedoheptulose 1,7-bisphosphate <=> Glycerone phosphate + D-Erythrose 4-phosphate (R01829, EC 4.1.2.13). Catalysed by fructose-bisphosphate aldolase, class I: fbaB.
Step 9: From the product of step 7: D-Erythrose 4-phosphate + D-Fructose 6-phosphate <=> Sedoheptulose 7-phosphate + D-Glyceraldehyde 3-phosphate. Reaction R08575 (PG_0230), as in step 2 of reaction sequence 10.
Step 10: From the product of step 8: Sedoheptulose 1,7-bisphosphate <=> Sedoheptulose 7-phosphate. Reaction R01845. No gene is listed for this step.
Step 11: Sedoheptulose 7-phosphate + D-Glyceraldehyde 3-phosphate <=> D-Ribose 5-phosphate + D-Xylulose 5-phosphate. Reaction R01641 (tkt), as in step 3 of reaction sequence 10.
Step 12: D-Ribose 5-phosphate <=> D-Ribulose 5-phosphate. Reaction R01056 (PG_1747), as in step 5 of reaction sequence 10.
Step 13: From the product of step 11: D-Xylulose 5-phosphate <=> D-Ribulose 5-phosphate. Reaction R01529 (rpe), as in step 4 of reaction sequence 10.
Step 14: D-Ribulose 5-phosphate <=> D-Ribulose 1,5-bisphosphate. Reaction R01523. No gene is listed for this step.

Reaction sequence 27 (genes listed for only part of it)
Step 1: 5-Phospho-alpha-D-ribose 1-diphosphate + L-Glutamine <=> 5-Phosphoribosylamine. 5-Phosphoribosylamine + Diphosphate + L-Glutamate <=> L-Glutamine + 5-Phospho-alpha-D-ribose 1-diphosphate + H2O (R01072, EC 2.4.2.14). Catalysed by amidophosphoribosyltransferase: PG_0528.
Step 2: 5-Phosphoribosylamine <=> 5'-Phosphoribosylglycinamide. ATP + 5-Phosphoribosylamine + Glycine <=> ADP + Orthophosphate + 5'-Phosphoribosylglycinamide (R04144, EC 6.3.4.13). Catalysed by phosphoribosylamine---glycine ligase: purD (PG_1360).
Step 3: 5'-Phosphoribosylglycinamide <=> 5'-Phosphoribosyl-N-formylglycinamide. 10-Formyltetrahydrofolate + 5'-Phosphoribosylglycinamide <=> Tetrahydrofolate + 5'-Phosphoribosyl-N-formylglycinamide (R04325, EC 2.1.2.2). Catalysed by phosphoribosylglycinamide formyltransferase 1: purN (PG_1766).
Step 4: 5'-Phosphoribosyl-N-formylglycinamide <=> 2-(Formamido)-N1-(5'-phosphoribosyl)acetamidine. ATP + 5'-Phosphoribosyl-N-formylglycinamide + L-Glutamine + H2O <=> ADP + Orthophosphate + 2-(Formamido)-N1-(5'-phosphoribosyl)acetamidine + L-Glutamate (R04463, EC 6.3.5.3). Catalysed by phosphoribosylformylglycinamidine synthase: PG_0296.
Step 5: 2-(Formamido)-N1-(5'-phosphoribosyl)acetamidine <=> Aminoimidazole ribotide. ATP + 2-(Formamido)-N1-(5'-phosphoribosyl)acetamidine <=> ADP + Orthophosphate + Aminoimidazole ribotide (R04208, EC 6.3.3.1). Catalysed by phosphoribosylformylglycinamidine cyclo-ligase: PG_0075.
Step 6: Aminoimidazole ribotide <=> 5-Carboxyamino-1-(5-phospho-D-ribosyl)imidazole. Reaction R07404. No gene is listed for this step.
Step 7: 5-Carboxyamino-1-(5-phospho-D-ribosyl)imidazole <=> 1-(5-Phospho-D-ribosyl)-5-amino-4-imidazolecarboxylate (R07405, EC 5.4.99.18). Catalysed by 5-(carboxyamino)imidazole ribonucleotide mutase: purE (PG_0951).
Step 8: 1-(5-Phospho-D-ribosyl)-5-amino-4-imidazolecarboxylate <=> 1-(5'-Phosphoribosyl)-5-amino-4-(N-succinocarboxamide)-imidazole. ATP + 1-(5-Phospho-D-ribosyl)-5-amino-4-imidazolecarboxylate + L-Aspartate <=> ADP + Orthophosphate + 1-(5'-Phosphoribosyl)-5-amino-4-(N-succinocarboxamide)-imidazole (R04591, EC 6.3.2.6). Catalysed by phosphoribosylaminoimidazole-succinocarboxamide synthase: PG_0976.
Step 9: 1-(5'-Phosphoribosyl)-5-amino-4-(N-succinocarboxamide)-imidazole <=> 1-(5'-Phosphoribosyl)-5-amino-4-imidazolecarboxamide. 1-(5'-Phosphoribosyl)-5-amino-4-(N-succinocarboxamide)-imidazole <=> Fumarate + 1-(5'-Phosphoribosyl)-5-amino-4-imidazolecarboxamide (R04559, EC 4.3.2.2). Catalysed by adenylosuccinate lyase: purB (PG_1123).
Step 10: 1-(5'-Phosphoribosyl)-5-amino-4-imidazolecarboxamide <=> 1-(5'-Phosphoribosyl)-5-formamido-4-imidazolecarboxamide. 10-Formyltetrahydrofolate + 1-(5'-Phosphoribosyl)-5-amino-4-imidazolecarboxamide <=> Tetrahydrofolate + 1-(5'-Phosphoribosyl)-5-formamido-4-imidazolecarboxamide (R04560, EC 2.1.2.3). Catalysed by phosphoribosylaminoimidazolecarboxamide formyltransferase / IMP cyclohydrolase: purH (PG_1397).
Step 11: 1-(5'-Phosphoribosyl)-5-formamido-4-imidazolecarboxamide <=> IMP. IMP + H2O <=> 1-(5'-Phosphoribosyl)-5-formamido-4-imidazolecarboxamide (R01127, EC 3.5.4.10). Catalysed by phosphoribosylaminoimidazolecarboxamide formyltransferase / IMP cyclohydrolase: purH.

Reaction sequence 28 (genes listed for only part of it)
Step 1: UDP-N-acetyl-alpha-D-glucosamine <=> UDP-3-O-(3-hydroxytetradecanoyl)-N-acetylglucosamine. (3R)-3-Hydroxytetradecanoyl-[acyl-carrier protein] + UDP-N-acetyl-alpha-D-glucosamine <=> Acyl-carrier protein + UDP-3-O-(3-hydroxytetradecanoyl)-N-acetylglucosamine (R04567, EC 2.3.1.129). Catalysed by UDP-N-acetylglucosamine acyltransferase: lpxA (PG_0070).
Step 2: UDP-3-O-(3-hydroxytetradecanoyl)-N-acetylglucosamine <=> UDP-3-O-(3-hydroxytetradecanoyl)-D-glucosamine. UDP-3-O-(3-hydroxytetradecanoyl)-N-acetylglucosamine + H2O <=> UDP-3-O-(3-hydroxytetradecanoyl)-D-glucosamine + Acetate (R04587, EC 3.5.1.108). Catalysed by UDP-3-O-[3-hydroxymyristoyl] N-acetylglucosamine deacetylase / 3-hydroxyacyl-[acyl-carrier-protein] dehydratase: PG_0071.
Step 3: UDP-3-O-(3-hydroxytetradecanoyl)-D-glucosamine <=> UDP-2,3-bis(3-hydroxytetradecanoyl)glucosamine. UDP-3-O-(3-hydroxytetradecanoyl)-D-glucosamine + (3R)-3-Hydroxytetradecanoyl-[acyl-carrier protein] <=> UDP-2,3-bis(3-hydroxytetradecanoyl)glucosamine + Acyl-carrier protein (R04550, EC 2.3.1.191). Catalysed by UDP-3-O-[3-hydroxymyristoyl] glucosamine N-acyltransferase: lpxD (PG_0072).
Step 4: UDP-2,3-bis(3-hydroxytetradecanoyl)glucosamine <=> Lipid X. UDP-2,3-bis(3-hydroxytetradecanoyl)glucosamine + H2O <=> UMP + Lipid X (R04549, EC 3.6.1.54). Catalysed by UDP-2,3-diacylglucosamine hydrolase: PG_1778.
Step 5: UDP-2,3-bis(3-hydroxytetradecanoyl)glucosamine + Lipid X <=> Lipid A disaccharide. UDP-2,3-bis(3-hydroxytetradecanoyl)glucosamine + Lipid X <=> UDP + Lipid A disaccharide (R04606, EC 2.4.1.182). Catalysed by lipid-A-disaccharide synthase: lpxB (PG_2162).
Step 6: Lipid A disaccharide <=> 2,3,2'3'-Tetrakis(3-hydroxytetradecanoyl)-D-glucosaminyl-1,6-beta-D-glucosamine 1,4'-bisphosphate. ATP + Lipid A disaccharide <=> ADP + 2,3,2'3'-Tetrakis(3-hydroxytetradecanoyl)-D-glucosaminyl-1,6-beta-D-glucosamine 1,4'-bisphosphate (R04657, EC 2.7.1.130). Catalysed by tetraacyldisaccharide 4'-kinase: lpxK (PG_0638).
Step 7: 2,3,2'3'-Tetrakis(3-hydroxytetradecanoyl)-D-glucosaminyl-1,6-beta-D-glucosamine 1,4'-bisphosphate <=> 3-Deoxy-D-manno-octulosonyl-lipid IV(A). 2,3,2'3'-Tetrakis(3-hydroxytetradecanoyl)-D-glucosaminyl-1,6-beta-D-glucosamine 1,4'-bisphosphate + CMP-3-deoxy-D-manno-octulosonate <=> 3-Deoxy-D-manno-octulosonyl-lipid IV(A) + CMP (R04658, EC 2.4.99.12). Catalysed by 3-deoxy-D-manno-octulosonic-acid transferase: PG_1565.
Step 8: 3-Deoxy-D-manno-octulosonyl-lipid IV(A) <=> KDO2-lipid IVA. 3-Deoxy-D-manno-octulosonyl-lipid IV(A) + CMP-3-deoxy-D-manno-octulosonate <=> KDO2-lipid IVA + CMP (R05074, EC 2.4.99.13). Catalysed by 3-deoxy-D-manno-octulosonic-acid transferase: PG_1565.
Step 9: KDO2-lipid IVA <=> Lauroyl-KDO2-lipid IV(A). Dodecanoyl-[acyl-carrier protein] + KDO2-lipid IVA <=> Lauroyl-KDO2-lipid IV(A) + Acyl-carrier protein (R05146, EC 2.3.1.241). Catalysed by Kdo2-lipid IVA lauroyltransferase/acyltransferase: PG_2222.
Step 10: Lauroyl-KDO2-lipid IV(A) <=> KDO2-lipid A. Reaction R05075. No gene is listed for this step.

Reaction sequence 29 (genes listed for only part of it)
Step 1: Cob(II)yrinate a,c diamide <=> Adenosyl cobyrinate a,c diamide. 2 ATP + 2 Cob(II)yrinate a,c diamide + [Reduced NADPH---hemoprotein reductase] <=> 2 Triphosphate + 2 Adenosyl cobyrinate a,c diamide + [Oxidized NADPH---hemoprotein reductase] (R12184, EC 2.5.1.17). Catalysed by cob(I)alamin adenosyltransferase: PG_1124, PG_1162.
Step 2: Adenosyl cobyrinate a,c diamide <=> Adenosyl cobyrinate hexaamide. Reaction R05225. No gene is listed for this step.
Step 3: Adenosyl cobyrinate hexaamide <=> Adenosyl cobinamide. ATP + Adenosyl cobyrinate hexaamide + (R)-1-Aminopropan-2-ol <=> ADP + Orthophosphate + Adenosyl cobinamide (R07302, EC 6.3.1.10). Catalysed by adenosylcobinamide-phosphate synthase: cbiB (PG_1159).
Step 4: Adenosyl cobinamide <=> Adenosyl cobinamide phosphate. Adenosyl cobinamide + ATP <=> Adenosyl cobinamide phosphate + ADP (R05221, EC 2.7.1.156). Catalysed by adenosylcobinamide kinase / adenosylcobinamide-phosphate guanylyltransferase: cobU (PG_0701). Alternatively: Adenosyl cobinamide + GTP <=> Adenosyl cobinamide phosphate + GDP (R06558, EC 2.7.1.156). Catalysed by adenosylcobinamide kinase / adenosylcobinamide-phosphate guanylyltransferase: cobU.
  Alternative to steps 3-4: Adenosyl cobyrinate hexaamide <=> Adenosyl cobinamide phosphate. Adenosyl cobyrinate hexaamide + D-1-Aminopropan-2-ol O-phosphate + ATP <=> Adenosyl cobinamide phosphate + ADP + Orthophosphate (R06529, EC 6.3.1.10). Catalysed by adenosylcobinamide-phosphate synthase: cbiB.
Step 5: Adenosyl cobinamide phosphate <=> Adenosine-GDP-cobinamide. Adenosyl cobinamide phosphate + GTP <=> Adenosine-GDP-cobinamide + Diphosphate (R05222, EC 2.7.7.62). Catalysed by adenosylcobinamide kinase / adenosylcobinamide-phosphate guanylyltransferase: cobU.
Step 6: New starting compound: Dimethylbenzimidazole <=> N1-(5-Phospho-alpha-D-ribosyl)-5,6-dimethylbenzimidazole. Nicotinate D-ribonucleotide + Dimethylbenzimidazole <=> Nicotinate + N1-(5-Phospho-alpha-D-ribosyl)-5,6-dimethylbenzimidazole + H+ (R04148, EC 2.4.2.21). Catalysed by nicotinate-nucleotide--dimethylbenzimidazole phosphoribosyltransferase: PG_0702.
Step 7: N1-(5-Phospho-alpha-D-ribosyl)-5,6-dimethylbenzimidazole <=> alpha-Ribazole. N1-(5-Phospho-alpha-D-ribosyl)-5,6-dimethylbenzimidazole + H2O <=> alpha-Ribazole + Orthophosphate (R04594, EC 3.1.3.73). Catalysed by alpha-ribazole phosphatase: PG_0704, PG_2026.
Step 8: Adenosine-GDP-cobinamide + alpha-Ribazole <=> Cobamide coenzyme. Cobamide coenzyme + GMP <=> Adenosine-GDP-cobinamide + alpha-Ribazole (R05223, EC 2.7.8.26). Catalysed by adenosylcobinamide-GDP ribazoletransferase: PG_0703.

Reaction sequence 30 (genes listed for only part of it)
Step 1: D-Glyceraldehyde 3-phosphate + Pyruvate <=> 1-Deoxy-D-xylulose 5-phosphate. Pyruvate + D-Glyceraldehyde 3-phosphate <=> 1-Deoxy-D-xylulose 5-phosphate + CO2 (R05636, EC 2.2.1.7). Catalysed by 1-deoxy-D-xylulose-5-phosphate synthase: dxs (PG_2217).
Step 2: 1-Deoxy-D-xylulose 5-phosphate <=> 2-C-Methyl-D-erythritol 4-phosphate. 2-C-Methyl-D-erythritol 4-phosphate + NADP+ <=> 1-Deoxy-D-xylulose 5-phosphate + NADPH + H+ (R05688, EC 1.1.1.267). Catalysed by 1-deoxy-D-xylulose-5-phosphate reductoisomerase: dxr (PG_1364).
Step 3: 2-C-Methyl-D-erythritol 4-phosphate <=> 4-(Cytidine 5'-diphospho)-2-C-methyl-D-erythritol. 2-C-Methyl-D-erythritol 4-phosphate + CTP <=> 4-(Cytidine 5'-diphospho)-2-C-methyl-D-erythritol + Diphosphate (R05633, EC 2.7.7.60). Catalysed by 2-C-methyl-D-erythritol 4-phosphate cytidylyltransferase: ispD (PG_1434).
Step 4: 4-(Cytidine 5'-diphospho)-2-C-methyl-D-erythritol <=> 2-Phospho-4-(cytidine 5'-diphospho)-2-C-methyl-D-erythritol. 4-(Cytidine 5'-diphospho)-2-C-methyl-D-erythritol + ATP <=> 2-Phospho-4-(cytidine 5'-diphospho)-2-C-methyl-D-erythritol + ADP (R05634, EC 2.7.1.148). Catalysed by 4-diphosphocytidyl-2-C-methyl-D-erythritol kinase: ispE (PG_0935).
Step 5: 2-Phospho-4-(cytidine 5'-diphospho)-2-C-methyl-D-erythritol <=> 2-C-Methyl-D-erythritol 2,4-cyclodiphosphate. 2-Phospho-4-(cytidine 5'-diphospho)-2-C-methyl-D-erythritol <=> 2-C-Methyl-D-erythritol 2,4-cyclodiphosphate + CMP (R05637, EC 4.6.1.12). Catalysed by 2-C-methyl-D-erythritol 2,4-cyclodiphosphate synthase: ispF (PG_0028).
Step 6: 2-C-Methyl-D-erythritol 2,4-cyclodiphosphate <=> 1-Hydroxy-2-methyl-2-butenyl 4-diphosphate. 2-C-Methyl-D-erythritol 2,4-cyclodiphosphate + 2 Reduced ferredoxin <=> 1-Hydroxy-2-methyl-2-butenyl 4-diphosphate + H2O + 2 Oxidized ferredoxin (R08689, EC 1.17.7.1). Catalysed by (E)-4-hydroxy-3-methylbut-2-enyl-diphosphate synthase: ispG (PG_0952). Alternatively: 1-Hydroxy-2-methyl-2-butenyl 4-diphosphate + H2O + Oxidized flavodoxin <=> 2-C-Methyl-D-erythritol 2,4-cyclodiphosphate + Reduced flavodoxin (R10859, EC 1.17.7.3). Catalysed by (E)-4-hydroxy-3-methylbut-2-enyl-diphosphate synthase: ispG.
Step 7: 1-Hydroxy-2-methyl-2-butenyl 4-diphosphate <=> Isopentenyl diphosphate. 1-Hydroxy-2-methyl-2-butenyl 4-diphosphate + 2 Reduced ferredoxin + 2 H+ <=> Isopentenyl diphosphate + 2 Oxidized ferredoxin + H2O (R05884, EC 1.17.7.4). Catalysed by 4-hydroxy-3-methylbut-2-en-1-yl diphosphate reductase: ispH (PG_0604), PG_1503.
Step 8: Isopentenyl diphosphate <=> Dimethylallyl diphosphate. Reaction R01123. No gene is listed for this step.

Reaction sequence 31 (genes listed for only part of it)
Step 1: Acetyl-CoA <=> Pyruvate. Reaction R01196 (PG_0429, PG_1812, PG_0430, PG_1810, PG_0548), as in the alternative to steps 1-3 of reaction sequence 17. Alternatively: Reaction R10866 (PG_0548), as in the alternative to steps 1-3 of reaction sequence 17.
Step 2: Pyruvate <=> Phosphoenolpyruvate. Reaction R00206 (ppdK), as in step 2 of reaction sequence 23.
Step 3: Phosphoenolpyruvate <=> Oxaloacetate. Reaction R00345. No gene is listed for this step.
  Alternative to steps 2-3: Pyruvate <=> Oxaloacetate. ATP + Pyruvate + HCO3- <=> ADP + Orthophosphate + Oxaloacetate (R00344, EC 6.4.1.1). Catalysed by pyruvate carboxylase subunit B: PG_0249.
Step 4: Oxaloacetate <=> (S)-Malate. (S)-Malate + NAD+ <=> Oxaloacetate + NADH + H+ (R00342, EC 1.1.1.37). Catalysed by malate dehydrogenase: mdh (PG_1949).
Step 5: (S)-Malate <=> Fumarate. (S)-Malate <=> Fumarate + H2O (R01082, EC 4.2.1.2). Catalysed by fumarate hydratase, class I: fumB (PG_1417).
Step 6: Fumarate <=> Succinate. Quinone + Succinate <=> Hydroquinone + Fumarate (R02164, EC 1.3.5.1). Catalysed by succinate dehydrogenase flavoprotein subunit: frdA (PG_1615); succinate dehydrogenase iron-sulfur subunit: frdB (PG_1614); succinate dehydrogenase cytochrome b subunit: PG_1616.
Step 7: Succinate <=> Succinyl-CoA. Reaction R00405. No gene is listed for this step.
Step 8: Succinyl-CoA <=> 2-Oxoglutarate. 2 Reduced ferredoxin + Succinyl-CoA + CO2 + 2 H+ <=> 2 Oxidized ferredoxin + 2-Oxoglutarate + CoA (R01197, EC 1.2.7.11, 1.2.7.3). Catalysed by 2-oxoglutarate/2-oxoacid ferredoxin oxidoreductase subunit alpha: PG_0429, PG_1812; 2-oxoglutarate/2-oxoacid ferredoxin oxidoreductase subunit beta: PG_0430, PG_1810; 2-oxoglutarate ferredoxin oxidoreductase subunit delta: PG_1813; 2-oxoglutarate ferredoxin oxidoreductase subunit gamma: PG_1809.
Step 9: 2-Oxoglutarate <=> Isocitrate. Reaction R00267. No gene is listed for this step.
Step 10: Isocitrate <=> cis-Aconitate. Reaction R01900. No gene is listed for this step.
Step 11: cis-Aconitate <=> Citrate. Reaction R01325. No gene is listed for this step.
Step 12: Citrate <=> (3S)-Citryl-CoA. Reaction R01322. No gene is listed for this step.
Step 13: (3S)-Citryl-CoA <=> Oxaloacetate + Acetyl-CoA. Reaction R00354. No gene is listed for this step.

Reaction sequence 32 (genes listed for only part of it)
Step 1: beta-D-Glucose 6-phosphate <=> D-Glucono-1,5-lactone 6-phosphate. Reaction R02736 or R10907. No gene is listed for this step.
Step 2: D-Glucono-1,5-lactone 6-phosphate <=> 6-Phospho-D-gluconate. Reaction R02035. No gene is listed for this step.
Step 3: 6-Phospho-D-gluconate <=> D-Ribulose 5-phosphate. Reaction R01528 or R10221. No gene is listed for this step.
Step 4: D-Ribulose 5-phosphate <=> D-Xylulose 5-phosphate. Reaction R01529 (rpe), as in step 4 of reaction sequence 10.
Step 5: From the product of step 3: D-Ribulose 5-phosphate <=> D-Ribose 5-phosphate. Reaction R01056 (PG_1747), as in step 5 of reaction sequence 10.
Step 6: D-Ribose 5-phosphate + D-Xylulose 5-phosphate <=> Sedoheptulose 7-phosphate + D-Glyceraldehyde 3-phosphate. Reaction R01641 (tkt), as in step 3 of reaction sequence 10.
Step 7: Sedoheptulose 7-phosphate + D-Glyceraldehyde 3-phosphate <=> D-Erythrose 4-phosphate + D-Fructose 6-phosphate. Reaction R08575 (PG_0230), as in step 2 of reaction sequence 10.

The pathway described above: Metabolic pathways - Porphyromonas gingivalis W83
KEGG pathway pgi01100
